AGORA2 Enterococcus faecalis Fly1: NAD metabolism
Organism: Enterococcus faecalis Fly1
14 reactions and 17 genes.

reaction | equation | compartment | EC | gene rule | PMID
NAD Kinase | ATP + NAD+ → ADP + H+ + NADP+ | cytosol | 2.7.1.23 | EFKG_RS10735 | -
NAD kinase (dTTP) | dTTP + NAD+ → dTDP + H+ + NADP+ | cytosol | 2.7.1.23 | EFKG_RS10735 | -
nicotinamide-nucleotide adenylyltransferase | ATP + H+ + NMN → NAD+ + Diphosphate | cytosol | 2.7.7.1, 2.7.7.18 | EFKG_RS10060 | -
NMN phosphatase | ADP + H+ + NMN → ATP + N-Ribosylnicotinamide | cytosol | 3.1.3.2 | EFKG_RS16190 | -
Purine-Nucleoside Phosphorylase | phosphate + N-Ribosylnicotinamide ⇌ H+ + Nicotinamide + alpha-D-Ribose 1-phosphate | cytosol | 2.4.2.-, 2.4.2.1 | (EFKG_RS09580 or EFKG_RS09585) or EFKG_RS09580 or (WP_002356180.1 or WP_002359338.1) | -
nicotinamidase | H2O + Nicotinamide → Nicotinate + Ammonium | cytosol | 3.5.1.19 | EFKG_RS04540 | -
NAPRTase | H+ + Nicotinate + 5-Phospho-alpha-D-ribose 1-diphosphate → Nicotinate D-ribonucleotide + Diphosphate | cytosol | 2.4.2.11 | WP_002376578.1 or EFKG_RS10930 | -
Nicotinate-Nucleotide Adenylyltransferase | ATP + H+ + Nicotinate D-ribonucleotide → Deamino-NAD+ + Diphosphate | cytosol | 2.7.7.1, 2.7.7.18 | 565649.5.1143.peg | -
NAD synthase (nh3) | ATP + Deamino-NAD+ + Ammonium → AMP + H+ + NAD+ + Diphosphate | cytosol | 6.3.1.5, 6.3.5.1 | 565649.5.2491.peg | -
NAD Synthase (Glutamine-Hydrolysing) | ATP + Deamino-NAD+ + L-glutamine + H2O → AMP + L-glutamate + H+ + NAD+ + Diphosphate | cytosol | 6.3.5.1 | WP_002357271.1 | -
Nicotinate-nucleotide dimethylbenzimidazole phosphoribosyltransferase | 5,6-Dimethylbenzimidazole + Nicotinate D-ribonucleotide → N1-(5-Phospho-alpha-D-ribosyl)-5,6-dimethylbenzimidazole + H+ + Nicotinate | cytosol | 2.4.2.21 | - | -
nucleotide phosphatase | H+ + Nicotinate + alpha-D-Ribose 1-phosphate ⇌ Nicotinate D-ribonucleoside + phosphate | cytosol | 2.4.2.1 | (EFKG_RS09580 or EFKG_RS09585) or (WP_002359338.1 or WP_002356180.1) | -
Nicotinate D-Ribonucleotide Phosphohydrolase | H2O + Nicotinate D-ribonucleotide → Nicotinate D-ribonucleoside + phosphate | cytosol | 3.1.3.-, 3.1.3.5 | WP_025187195.1 or EFKG_RS09260 | -
NADH peroxidase | Hydrogen peroxide + H+ + NADH → 2 H2O + NAD+ | cytosol | - | (WP_002377780.1 or EFKG_RS13265) or (EFKG_RS13265 or WP_002377780.1) | -

Genes: EFKG_RS10735, 565649.5.2491.peg, WP_002357271.1, WP_002376578.1, EFKG_RS10930, EFKG_RS10060, EFKG_RS16190, EFKG_RS04540, 565649.5.1143.peg, EFKG_RS09580, EFKG_RS09585, WP_002359338.1, WP_002356180.1, WP_002377780.1, EFKG_RS13265, WP_025187195.1, EFKG_RS09260